Valine, leucine and isoleucine degradation in Yarrowia lipolytica
Subsystem of v4.1.2 (Halion1/dFBA-Y.lipo), a genome-scale metabolic model of Yarrowia lipolytica. It holds 55 reactions and 26 genes.

1. 2-oxo-4-methyl-3-carboxypentanoate decarboxylation (y000029), EC 2.6.1.42
   (2S)-2-isopropyl-3-oxosuccinate + H+ -> 4-methyl-2-oxopentanoate + CO2  (cytoplasm)
   Genes: YALI0F19910g
   KEGG R01652
   Note: Reaction included due to orthology and bidirectional BLAST with S. cerevisiae gene, added by getModelFromHomology

2. leucine transaminase (y000699), EC 2.6.1.42
   2-oxoglutarate + L-leucine <-> 4-methyl-2-oxopentanoate + L-glutamate  (cytoplasm)
   Genes: YALI0F19910g
   Evidence: PMID 9748245
   KEGG R01090
   Note: Reaction included due to orthology and bidirectional BLAST with S. cerevisiae gene, added by getModelFromHomology

3. isoleucine transaminase (y000663), EC 2.6.1.42
   2-oxoglutarate + L-isoleucine <-> (S)-3-methyl-2-oxopentanoate + L-glutamate  (cytoplasm)
   Genes: YALI0F19910g
   Evidence: PMID 8798704
   KEGG R02199
   Note: Reaction included due to orthology and bidirectional BLAST with S. cerevisiae gene, added by getModelFromHomology

4. valine transaminase (y001087), EC 2.6.1.42
   2-oxoglutarate + L-valine <-> 3-methyl-2-oxobutanoate + L-glutamate  (cytoplasm)
   Genes: YALI0F19910g
   Evidence: PMID 9748245
   KEGG R01214
   Note: Reaction included due to orthology and bidirectional BLAST with S. cerevisiae gene, added by getModelFromHomology

5. 2-oxo-4-methyl-3-carboxypentanoate decarboxylation (y000030), EC 2.6.1.42
   (2S)-2-isopropyl-3-oxosuccinate + H+ -> 4-methyl-2-oxopentanoate + CO2  (mitochondrion)
   Genes: YALI0D01265g
   KEGG R01652
   Note: Reaction included due to orthology and bidirectional BLAST with S. cerevisiae gene, added by getModelFromHomology

6. leucine transaminase (y000700), EC 2.6.1.42
   2-oxoglutarate + L-leucine <-> 4-methyl-2-oxopentanoate + L-glutamate  (mitochondrion)
   Genes: YALI0D01265g
   Evidence: PMID 8798704
   KEGG R01090
   Note: Reaction included due to orthology and bidirectional BLAST with S. cerevisiae gene, added by getModelFromHomology

7. 4-methyl-2-oxopentanoate dehydrogenase (y300044), EC 1.2.1.-
   4-methyl-2-oxopentanoate + CoA + NAD -> CO2 + NADH + 3-methylbutanoyl-CoA  (mitochondrion)
   Genes: YALI0D08690g and YALI0F05038g and YALI0D20768g and YALI0D23815g
   Note: Manual curation from iYali4

8. 3-methylbutanoyl-CoA dehydrogenase; (y300047), EC 1.3.8.4
   FAD + 3-methylbutanoyl-CoA -> FADH2 + 3-methylcrotonyl-CoA  (mitochondrion)
   Genes: YALI0D12573g
   Note: Manual curation from iYali4

9. 3-methylcrotonyl-CoA carboxylase (y300048), EC 6.4.1.4
   ATP + bicarbonate + 3-methylcrotonyl-CoA -> ADP + phosphate + 3-methylglutaconyl-CoA  (mitochondrion)
   Genes: YALI0B14619g
   Note: Manual curation from iYali4

10. 3-methylglutaconyl-CoA dehydratase (y300049), EC 4.2.1.18
   H2O + 3-methylglutaconyl-CoA -> 3-hydroxy-3-methylglutaryl-CoA  (mitochondrion)
   Note: Manual curation from iYali4

11. isoleucine transaminase (y000664), EC 2.6.1.42
   2-oxoglutarate + L-isoleucine <-> (S)-3-methyl-2-oxopentanoate + L-glutamate  (mitochondrion)
   Genes: YALI0D01265g
   Evidence: PMID 8798704
   KEGG R02199
   Note: Reaction included due to orthology and bidirectional BLAST with S. cerevisiae gene, added by getModelFromHomology

12. (S)3-methyl-2-oxopentanoate dehydrogenase (y300046), EC 1.2.1.-
   (S)-3-methyl-2-oxopentanoate + CoA + NAD -> CO2 + NADH + (S)-2-methylbutanoyl-CoA  (mitochondrion)
   Genes: YALI0D08690g and YALI0F05038g and YALI0D20768g and YALI0D23815g
   Note: Manual curation from iYali4

13. valine transaminase, mitochondiral (y001088), EC 2.6.1.42
   2-oxoglutarate + L-valine <-> 3-methyl-2-oxobutanoate + L-glutamate  (mitochondrion)
   Genes: YALI0D01265g
   Evidence: PMID 9748245
   KEGG R01214
   Note: Reaction included due to orthology and bidirectional BLAST with S. cerevisiae gene, added by getModelFromHomology

14. 3-methyl-2-oxopentanoate dehydrogenase (y300045), EC 1.2.1.-
   3-methyl-2-oxobutanoate + CoA + NAD -> CO2 + NADH + 2-methylpropanoyl-CoA  (mitochondrion)
   Genes: YALI0D08690g and YALI0F05038g and YALI0D20768g and YALI0D23815g
   Note: Manual curation from iYali4

15. 4-aminobutyrate transaminase (y000068), EC 2.6.1.19
   2-oxoglutarate + gamma-aminobutyrate -> L-glutamate + succinic semialdehyde  (cytoplasm)
   Genes: YALI0E18238g
   Evidence: PMID 10590462
   KEGG R01648
   Note: Reaction included due to bidirectional BLAST with S. cerevisiae gene, added by getModelFromHomology

16. acetyl-CoA C-acyltransferase (palmitoyl-CoA) (y000100), EC 2.3.1.16
   3-oxooctadecanoyl-CoA + CoA -> acetyl-CoA + palmitoyl-CoA  (peroxisome)
   Genes: YALI0E18568g
   Note: Reaction included due to orthology and bidirectional BLAST with S. cerevisiae gene, added by getModelFromHomology

17. acetyl-CoA C-acyltransferase (tetracosanoyl-CoA) (y000101), EC 2.3.1.16
   3-oxohexacosanoyl-CoA + CoA -> acetyl-CoA + tetracosanoyl-CoA  (peroxisome)
   Genes: YALI0E18568g
   Note: Reaction included due to orthology and bidirectional BLAST with S. cerevisiae gene, added by getModelFromHomology

18. acetyl-CoA C-acyltransferase (myristoyl-CoA) (y000102), EC 2.3.1.16
   3-oxopalmitoyl-CoA + CoA -> acetyl-CoA + myristoyl-CoA  (peroxisome)
   Genes: YALI0E18568g
   KEGG R03991
   Note: Reaction included due to orthology and bidirectional BLAST with S. cerevisiae gene, added by getModelFromHomology

19. acetyl-CoA C-acetyltransferase (y000103), EC 2.3.1.9
   2 acetyl-CoA -> acetoacetyl-CoA + CoA  (cytoplasm)
   Genes: YALI0B08536g or YALI0E11099g

20. hydroxymethylglutaryl CoA synthase (y000559), EC 2.3.3.10
   acetoacetyl-CoA + acetyl-CoA + H2O -> 3-hydroxy-3-methylglutaryl-CoA + CoA + H+  (cytoplasm)
   Genes: YALI0F30481g
   KEGG R01978
   Note: Reaction included due to orthology and bidirectional BLAST with S. cerevisiae gene, added by getModelFromHomology

21. acetyl-CoA C-acyltransferase (lauroyl-CoA) (y000105), EC 2.3.1.16
   3-oxotetradecanoyl-CoA + CoA -> acetyl-CoA + lauroyl-CoA  (peroxisome)
   Genes: YALI0E18568g
   KEGG R03858
   Note: Reaction included due to orthology and bidirectional BLAST with S. cerevisiae gene, added by getModelFromHomology

22. acetyl-CoA C-acyltransferase (octanoyl-CoA) (y000106), EC 2.3.1.16
   3-oxodecanoyl-CoA + CoA -> acetyl-CoA + octanoyl-CoA  (peroxisome)
   Genes: YALI0E18568g
   KEGG R03778
   Note: Reaction included due to orthology and bidirectional BLAST with S. cerevisiae gene, added by getModelFromHomology

23. acetyl-CoA C-acyltransferase (decanoyl-CoA) (y000107), EC 2.3.1.16
   3-oxolauroyl-CoA + CoA -> acetyl-CoA + decanoyl-CoA  (peroxisome)
   Genes: YALI0E18568g
   KEGG R04742
   Note: Reaction included due to orthology and bidirectional BLAST with S. cerevisiae gene, added by getModelFromHomology

24. aldehyde dehydrogenase (acetaldehyde, NADP) (y000173), EC 1.2.1.4
   acetaldehyde + H2O + NADP(+) -> acetate + 2 H+ + NADPH  (cytoplasm)
   Genes: YALI0C03025g or YALI0D07942g or YALI0E00264g or YALI0F04444g
   Evidence: PMID 15256563
   KEGG R00711
   Note: Reaction included due to orthology with S. cerevisiae gene, added by getModelFromHomology

25. aldehyde dehydrogenase (acetylaldehyde, NAD) (y000174), EC 1.2.1.5
   acetaldehyde + H2O + NAD -> acetate + 2 H+ + NADH  (mitochondrion)
   Genes: YALI0C03025g or YALI0D07942g or YALI0E00264g or YALI0F04444g
   Evidence: PMID 15256563
   KEGG R00710
   Note: Reaction included due to orthology with S. cerevisiae gene, added by getModelFromHomology

26. aldehyde dehydrogenase (acetylaldehyde, NADP) (y000175), EC 1.2.1.5
   acetaldehyde + H2O + NADP(+) -> acetate + 2 H+ + NADPH  (mitochondrion)
   Genes: YALI0C03025g or YALI0D07942g or YALI0E00264g or YALI0F04444g
   Evidence: PMID 15256563
   KEGG R00711
   Note: Reaction included due to orthology with S. cerevisiae gene, added by getModelFromHomology

27. aldehyde dehydrogenase (indole-3-acetaldehyde, NAD) (y000176), EC 1.2.1.5
   H2O + indol-3-ylacetaldehyde + NAD -> 2 H+ + indole-3-acetate + NADH  (mitochondrion)
   Genes: YALI0C03025g or YALI0D07942g or YALI0E00264g or YALI0F04444g
   KEGG R02678
   Note: Reaction included due to orthology with S. cerevisiae gene, added by getModelFromHomology

28. aldehyde dehydrogenase (indole-3-acetaldehyde, NADP) (y000177), EC 1.2.1.4
   H2O + indol-3-ylacetaldehyde + NADP(+) -> 2 H+ + indole-3-acetate + NADPH  (cytoplasm)
   Genes: YALI0C03025g or YALI0D07942g or YALI0E00264g or YALI0F04444g
   Note: Reaction included due to orthology with S. cerevisiae gene, added by getModelFromHomology

29. aldehyde dehydrogenase (indole-3-acetaldehyde, NADP) (y000178), EC 1.2.1.5
   H2O + indol-3-ylacetaldehyde + NADP(+) -> 2 H+ + indole-3-acetate + NADPH  (mitochondrion)
   Genes: YALI0C03025g or YALI0D07942g or YALI0E00264g or YALI0F04444g
   Evidence: PMID 9675847
   Note: Reaction included due to orthology with S. cerevisiae gene, added by getModelFromHomology

30. Aminobutyraldehyde dehydrogenase (y000201), EC 1.2.1.5
   4-aminobutanal + H2O + NAD -> gamma-aminobutyrate + 2 H+ + NADH  (mitochondrion)
   Genes: YALI0C03025g or YALI0D07942g or YALI0E00264g or YALI0F04444g
   KEGG R02549

31. glycine cleavage system (y000501), EC 1.4.4.2, 1.8.1.4, 2.1.2.10
   L-glycine + NAD + THF -> 5,10-methylenetetrahydrofolate + ammonium + CO2 + NADH  (mitochondrion)
   Genes: YALI0E00242g and YALI0F02849g and YALI0D20768g and YALI0A09856g
   Note: Reaction included due to orthology and bidirectional BLAST with S. cerevisiae gene, added by getModelFromHomology, manual curated grRules

32. pyruvate dehydrogenase (y000961), EC 1.2.4.1, 1.8.1.4, 2.3.1.12
   CoA + NAD + pyruvate -> acetyl-CoA + CO2 + NADH  (mitochondrion)
   Genes: YALI0E27005g and YALI0F20702g and YALI0D20768g and YALI0B09845g and YALI0D23683g
   Evidence: PMID 8433986
   KEGG R00209
   Note: Reaction included due to orthology and bidirectional BLAST with S. cerevisiae gene, added by getModelFromHomology, manual curated grRules

33. acetyl-CoA C-acetyltransferase (y000104), EC 2.3.1.9
   2 acetyl-CoA -> acetoacetyl-CoA + CoA  (mitochondrion)
   Genes: YALI0B08536g or YALI0E11099g

34. hydroxymethylglutaryl CoA synthase (y000560), EC 2.3.3.10
   acetoacetyl-CoA + acetyl-CoA + H2O -> 3-hydroxy-3-methylglutaryl-CoA + CoA + H+  (mitochondrion)
   Genes: YALI0F30481g
   KEGG R01978
   Note: Reaction included due to orthology and bidirectional BLAST with S. cerevisiae gene, added by getModelFromHomology

35. tetrahydrofolate aminomethyltransferase (y001030), EC 1.4.4.2, 1.8.1.4, 2.1.2.10
   5,10-methenyl-THF + H2O -> 5-formyltetrahydrofolic acid + H+  (mitochondrion)
   Genes: YALI0E00242g and YALI0F02849g and YALI0D20768g and YALI0A09856g
   Note: Reaction included due to orthology and bidirectional BLAST with S. cerevisiae gene, added by getModelFromHomology, manual curated grRules

36. acetyl-CoA C-acyltransferase (acetyl-CoA) (y002283), EC 2.3.1.16
   CoA + acetoacetyl-CoA -> 2 acetyl-CoA  (peroxisome)
   Genes: YALI0E18568g
   Evidence: PMID 12697341
   Note: Reaction included due to orthology and bidirectional BLAST with S. cerevisiae gene, added by getModelFromHomology

37. acetyl-CoA C-acyltransferase (butanoyl-CoA) (y002284), EC 2.3.1.16
   CoA + 3-oxohexanoyl-CoA -> acetyl-CoA + butanoyl-CoA  (peroxisome)
   Genes: YALI0E18568g
   Evidence: PMID 12697341
   Note: Reaction included due to orthology and bidirectional BLAST with S. cerevisiae gene, added by getModelFromHomology

38. acetyl-CoA C-acyltransferase (hexanoyl-CoA) (y002285), EC 2.3.1.16
   CoA + 3-oxooctanoyl-CoA -> acetyl-CoA + hexanoyl-CoA  (peroxisome)
   Genes: YALI0E18568g
   Evidence: PMID 12697341
   Note: Reaction included due to orthology and bidirectional BLAST with S. cerevisiae gene, added by getModelFromHomology

39. acetyl-CoA C-acyltransferase (stearoyl-CoA) (y002286), EC 2.3.1.16
   CoA + 3-oxoicosanoyl-CoA -> acetyl-CoA + stearoyl-CoA  (peroxisome)
   Genes: YALI0E18568g
   Evidence: PMID 12697341
   Note: Reaction included due to orthology and bidirectional BLAST with S. cerevisiae gene, added by getModelFromHomology

40. acetyl-CoA C-acyltransferase (icosanoyl-CoA) (y002287), EC 2.3.1.16
   CoA + 3-oxodocosanoyl-CoA -> acetyl-CoA + icosanoyl-CoA  (peroxisome)
   Genes: YALI0E18568g
   Evidence: PMID 12697341
   Note: Reaction included due to orthology and bidirectional BLAST with S. cerevisiae gene, added by getModelFromHomology

41. acetyl-CoA C-acyltransferase (docosanoyl-CoA) (y002288), EC 2.3.1.16
   CoA + 3-oxotetracosanoyl-CoA -> acetyl-CoA + docosanoyl-CoA  (peroxisome)
   Genes: YALI0E18568g
   Evidence: PMID 12697341
   Note: Reaction included due to orthology and bidirectional BLAST with S. cerevisiae gene, added by getModelFromHomology

42. acetyl-CoA C-acyltransferase (cis-tetradec-7-enoyl-CoA) (y002289), EC 2.3.1.16
   CoA + 3-oxo-cis-hexadec-9-enoyl-CoA -> acetyl-CoA + cis-tetradec-7-enoyl-CoA  (peroxisome)
   Genes: YALI0E18568g
   Evidence: PMID 12697341
   Note: Reaction included due to orthology and bidirectional BLAST with S. cerevisiae gene, added by getModelFromHomology

43. acetyl-CoA C-acyltransferase (cis-dodec-5-enoyl-CoA) (y002290), EC 2.3.1.16
   CoA + 3-oxo-cis-tetradec-7-enoyl-CoA -> acetyl-CoA + cis-dodec-5-enoyl-CoA  (peroxisome)
   Genes: YALI0E18568g
   Evidence: PMID 12697341
   Note: Reaction included due to orthology and bidirectional BLAST with S. cerevisiae gene, added by getModelFromHomology

44. acetyl-CoA C-acyltransferase (cis-dec-3-enoyl-CoA) (y002291), EC 2.3.1.16
   CoA + 3-oxo-cis-dodec-5-enoyl-CoA -> acetyl-CoA + cis-dec-3-enoyl-CoA  (peroxisome)
   Genes: YALI0E18568g
   Evidence: PMID 12697341
   Note: Reaction included due to orthology and bidirectional BLAST with S. cerevisiae gene, added by getModelFromHomology

45. acetyl-CoA C-acyltransferase (cis-hexadec-7-enoyl-CoA) (y002292), EC 2.3.1.16
   CoA + 3-oxo-cis-octadec-9-enoyl-CoA -> acetyl-CoA + cis-hexadec-7-enoyl-CoA  (peroxisome)
   Genes: YALI0E18568g
   Evidence: PMID 12697341
   Note: Reaction included due to orthology and bidirectional BLAST with S. cerevisiae gene, added by getModelFromHomology

46. acetyl-CoA C-acyltransferase (cis-tetradec-5-enoyl-CoA) (y002293), EC 2.3.1.16
   CoA + 3-oxo-cis-hexadec-7-enoyl-CoA -> acetyl-CoA + cis-tetradec-5-enoyl-CoA  (peroxisome)
   Genes: YALI0E18568g
   Evidence: PMID 12697341
   Note: Reaction included due to orthology and bidirectional BLAST with S. cerevisiae gene, added by getModelFromHomology

47. acetyl-CoA C-acyltransferase (cis-dodec-3-enoyl-CoA) (y002294), EC 2.3.1.16
   CoA + 3-oxo-cis-tetradec-5-enoyl-CoA -> acetyl-CoA + cis-dodec-3-enoyl-CoA  (peroxisome)
   Genes: YALI0E18568g
   Evidence: PMID 12697341
   Note: Reaction included due to orthology and bidirectional BLAST with S. cerevisiae gene, added by getModelFromHomology

48. glycine-cleavage complex (lipoamide) (y000504), EC 1.4.4.2, 1.8.1.4, 2.1.2.10
   H+ + L-glycine + lipoamide -> CO2 + S(8)-aminomethyldihydrolipoamide  (mitochondrion)
   Genes: YALI0E00242g and YALI0F02849g and YALI0D20768g and YALI0A09856g
   Note: Reaction included due to orthology and bidirectional BLAST with S. cerevisiae gene, added by getModelFromHomology, manual curated grRules

49. glycine-cleavage system (lipoamide) (y000509), EC 1.4.4.2, 1.8.1.4, 2.1.2.10
   S(8)-aminomethyldihydrolipoamide + THF -> 5,10-methylenetetrahydrofolate + ammonium + dihydrolipoamide  (mitochondrion)
   Genes: YALI0E00242g and YALI0F02849g and YALI0D20768g and YALI0A09856g
   Note: Reaction included due to orthology and bidirectional BLAST with S. cerevisiae gene, added by getModelFromHomology, manual curated grRules

50. glycine-cleavage complex (lipoamide) (y000505), EC 1.2.4.2, 1.4.4.2, 1.8.1.4, 2.1.2.10, 2.3.1.61
   dihydrolipoamide + NAD -> H+ + lipoamide + NADH  (mitochondrion)
   Genes: YALI0E00242g and YALI0F02849g and YALI0D20768g and YALI0A09856g
   KEGG R01698
   Note: Reaction included due to orthology and bidirectional BLAST with S. cerevisiae gene, added by getModelFromHomology, manual curated grRules

51. oxoglutarate dehydrogenase (lipoamide) (y000832), EC 1.2.4.2, 1.8.1.4, 2.3.1.61
   2-oxoglutarate + H+ + lipoamide -> CO2 + S(8)-succinyldihydrolipoamide  (mitochondrion)
   Genes: YALI0E16929g and YALI0D20768g and YALI0E33517g
   Evidence: PMID 10224250
   Note: Reaction included due to bidirectional BLAST with S. cerevisiae gene, added by getModelFromHomology

52. oxoglutarate dehydrogenase (dihydrolipoamide S-succinyltransferase) (y000831), EC 1.2.4.2, 1.8.1.4, 2.3.1.61
   CoA + S(8)-succinyldihydrolipoamide -> dihydrolipoamide + succinyl-CoA  (mitochondrion)
   Genes: YALI0E16929g and YALI0D20768g and YALI0E33517g
   Evidence: PMID 2178788
   Note: Reaction included due to bidirectional BLAST with S. cerevisiae gene, added by getModelFromHomology

53. glycine-cleavage complex (lipoylprotein) (y000506), EC 1.4.4.2, 1.8.1.4, 2.1.2.10
   H+ + L-glycine + lipoylprotein -> CO2 + S(8)-aminomethyldihydrolipoylprotein  (mitochondrion)
   Genes: YALI0E00242g and YALI0F02849g and YALI0D20768g and YALI0A09856g
   KEGG R03425
   Note: Reaction included due to orthology and bidirectional BLAST with S. cerevisiae gene, added by getModelFromHomology, manual curated grRules

54. glycine-cleavage complex (lipoylprotein) (y000507), EC 1.4.4.2, 1.8.1.4, 2.1.2.10
   S(8)-aminomethyldihydrolipoylprotein + THF -> 5,10-methylenetetrahydrofolate + ammonium + dihydrolipoylprotein  (mitochondrion)
   Genes: YALI0E00242g and YALI0F02849g and YALI0D20768g and YALI0A09856g
   Note: Reaction included due to orthology and bidirectional BLAST with S. cerevisiae gene, added by getModelFromHomology, manual curated grRules

55. glycine-cleavage complex (lipoylprotein) (y000508), EC 1.4.4.2, 1.8.1.4, 2.1.2.10
   dihydrolipoylprotein + NAD -> H+ + lipoylprotein + NADH  (mitochondrion)
   Genes: YALI0E00242g and YALI0F02849g and YALI0D20768g and YALI0A09856g
   KEGG R03815
   Note: Reaction included due to orthology and bidirectional BLAST with S. cerevisiae gene, added by getModelFromHomology, manual curated grRules

Genes: YALI0F19910g, YALI0D01265g, YALI0E18238g, YALI0E18568g, YALI0B08536g, YALI0E11099g, YALI0C03025g, YALI0D07942g, YALI0E00264g, YALI0F04444g, YALI0E00242g, YALI0F02849g, YALI0D20768g, YALI0A09856g, YALI0F30481g, YALI0E16929g, YALI0E33517g, YALI0E27005g, YALI0F20702g, YALI0B09845g, YALI0D23683g, YALI0D08690g, YALI0F05038g, YALI0D23815g, YALI0D12573g, YALI0B14619g